Path2Models BMID000000141684: Reactions with no subsystem (part 3 of 6)
Organism: Agrobacterium vitis (strain S4 / ATCC BAA-846)
849 reactions and 753 genes.

285. MNXR61444_i, EC 1.1.1.211, 1.1.1.35
   H(+) + NADH(2-) + 3-oxo-fatty acyl-CoA(4-) <-> a (3S)-3-hydroxyacyl-CoA + NAD(+)  (intracellular)
   Genes: MetaCyc_GH2Y_3014_MONOMER

286. MNXR20333_i, EC 4.2.1.17, 4.2.1.74
   H2O + a trans-2-enoyl-CoA <-> a (3S)-3-hydroxyacyl-CoA  (intracellular)
   Genes: MetaCyc_GH2Y_4925_MONOMER or MetaCyc_GH2Y_472_MONOMER or MetaCyc_GH2Y_756_MONOMER or MetaCyc_GH2Y_1908_MONOMER

287. MNXR20609_i, EC 5.1.2.3
   a (3R)-3-hydroxyacyl-CoA <-> a (3S)-3-hydroxyacyl-CoA  (intracellular)
   Genes: MetaCyc_GH2Y_472_MONOMER

288. MNXR22320_i, EC 1.1.1.35
   H(+) + NADH(2-) + 3,24-dioxocholest-4-en-26-oyl-CoA <-> NAD(+) + 24-hydroxy-3-oxocholest-4-en-26-oyl-CoA  (intracellular)
   Genes: MetaCyc_GH2Y_3014_MONOMER

289. (R)-Propane-1,2-diol:NAD+ oxidoreductase (MNXR30684_i), EC 1.1.1.21, 1.1.1.77
   H(+) + NADH(2-) + (R)-lactaldehyde <-> NAD(+) + (R)-propane-1,2-diol  (intracellular)
   KEGG R03080

290. MNXR37199_i, EC 1.1.1.18
   H(+) + NADH(2-) + 2D-2,3,5/4,6-pentahydroxycyclohexanone <-> myo-inositol + NAD(+)  (intracellular)
   Genes: MetaCyc_GH2Y_66_MONOMER

291. MNXR6913_i, EC 1.1.1.56
   H(+) + NADH(2-) + D-ribulose <-> D-ribitol + NAD(+)  (intracellular)
   Genes: MetaCyc_GH2Y_4687_MONOMER

292. MNXR61443_i, EC 1.1.1.178
   H(+) + NADH(2-) + 2-methylacetoacetyl-CoA(4-) <-> 2-methyl-3-hydroxybutyryl-CoA + NAD(+)  (intracellular)
   Genes: MetaCyc_GH2Y_3273_MONOMER

293. MNXR64201_i, EC 4.2.1.17
   H2O + 2-methylbut-2-enoyl-CoA <-> 2-methyl-3-hydroxybutyryl-CoA  (intracellular)
   Genes: MetaCyc_GH2Y_4925_MONOMER or MetaCyc_GH2Y_472_MONOMER or MetaCyc_GH2Y_756_MONOMER or MetaCyc_GH2Y_1908_MONOMER

294. (S)-3-methyl-2-oxopentanoate:NAD+ 2-oxidoreductase (CoA-methylbutanoylating) (MNXR32040_i), EC 1.2.1.-, 1.2.1.25
   CoA + (S)-3-methyl-2-oxovalerate + NAD(+) <-> NADH(2-) + CO(2) + 2-methylbutanoyl-CoA  (intracellular)
   Genes: MetaCyc_GH2Y_3096_MONOMER
   KEGG R03171

295. MNXR37192_i, EC 2.3.1.168
   2-methylbutanoyl-CoA + an [apo BCAA dehydrogenase E2 protein] N6-dihydrolipoyl-L-lysine <-> [lipoamide acyltransferase] N6-S-[2-methylbutanoyl]dihydrolipoyl-L-lysine + CoA  (intracellular)

296. MNXR20554_i, EC 1.2.4.4
   (S)-3-methyl-2-oxovalerate + an [apo BCAA dehydrogenase E2 protein] N6-lipoyl-L-lysine <-> [lipoamide acyltransferase] N6-S-[2-methylbutanoyl]dihydrolipoyl-L-lysine + CO(2)  (intracellular)

297. 1-Carboxyvinyl carboxyphosphonate phosphorylmutase (decarboxylating) (MNXR8335_i), EC 2.7.8.23
   H(+) + 1-carboxylatovinyl carboxylatophosphonate(3-) <-> CO(2) + 3-[hydroxy(oxido)phosphoranyl]pyruvate(2-)  (intracellular)
   Genes: MetaCyc_GH2Y_4790_MONOMER or MetaCyc_GH2Y_4801_MONOMER
   KEGG R05165

298. N -Carbamoyl-D-amino acid amidohydrolase (MNXR14978_i), EC 3.5.1.77
   CO(2) + NH4(+) + a D-amino acid <-> N-carbamoyl-D-amino acid + H2O  (intracellular)
   Genes: MetaCyc_GH2Y_4487_MONOMER
   KEGG R02190

299. 2-Aryl-2-methylmalonate carboxy-lyase (MNXR48743_i), EC 4.1.1.76
   2-aryl-2-methylmalonic acid <-> CO(2) + 2-arylpropionate  (intracellular)
   Genes: MetaCyc_GH2Y_4716_MONOMER
   KEGG R05173

300. MNXR63219_i
   H(+) + a 2(R)-hydroperoxy fatty acid <-> CO(2) + H2O + fatty aldehyde  (intracellular)

301. MNXR64148_i, EC 1.2.1.-
   H2O + fatty aldehyde + NAD(+) <-> 2 H(+) + NADH(2-) + a straight chain 2,3,4-saturated fatty acid  (intracellular)

302. MNXR64149_i, EC 6.2.1.-
   diphosphate(3-) + AMP + a straight chain 2,3,4-saturated fatty acyl CoA <-> CoA + ATP + a straight chain 2,3,4-saturated fatty acid  (intracellular)
   Genes: MetaCyc_GH2Y_4922_MONOMER or MetaCyc_GH2Y_424_MONOMER or MetaCyc_GH2Y_1286_MONOMER

303. MNXR22349_i
   NADH(2-) + H2O <-> (6R)-6beta-hydroxy-1,4,5,6-tetrahydronicotinamide adenine dinucleotide  (intracellular)

304. MNXR22348_i
   NADH(2-) + H2O <-> (6S)-6beta-hydroxy-1,4,5,6-tetrahydronicotinamide adenine dinucleotide  (intracellular)

305. RXN66-479
   phytenal: C20H38O + NAD(+) + H2O <-> phytenate: C20H37O2 + NADH(2-) + 2 H(+)  (intracellular)

306. MNXR24085_i, EC 1.14.13.1
   2 H(+) + NADH(2-) + 5-chlorosalicylate + dioxygen <-> CO(2) + H2O + 4-chlorocatechol + NAD(+)  (intracellular)
   Genes: MetaCyc_GH2Y_1911_MONOMER

307. MNXR24084_i, EC 1.14.13.1
   2 H(+) + NADH(2-) + 4-chlorosalicylate + dioxygen <-> CO(2) + H2O + 4-chlorocatechol + NAD(+)  (intracellular)
   Genes: MetaCyc_GH2Y_1911_MONOMER

308. MNXR62608_i, EC 4.1.1.32
   CO(2) + phosphoenolpyruvate + IDP <-> ITP(3-) + oxaloacetate  (intracellular)
   Genes: MetaCyc_GH2Y_36_MONOMER

309. citrate oxaloacetate-lyase (forming acetate from the pro-S carboxymethyl group of citrate) (MNXR1171_i), EC 4.1.3.6
   citrate <-> acetate + oxaloacetate  (intracellular)
   Genes: Avi_4356 or Avi_2563 or MetaCyc_GH2Y_3281_MONOMER
   KEGG R00362

310. O3-acetyl-L-serine:thiosulfate 2-amino-2-carboxyethyltransferase (reducing, L-cysteine-forming) (MNXR15807_i), EC 2.5.1.47, 2.5.1.49, 4.2.99.8
   H(+) + thioredoxin + trioxidosulfanidosulfate(1-) + O-acetyl-L-serine zwitterion <-> thioredoxin disulfide + acetate + L-cysteine zwitterion + HSO(3)(-)  (intracellular)
   Genes: Avi_0364 or Avi_1879 or Avi_1690 or Avi_5163
   KEGG R04859

311. O3-Acetyl-L-serine acetate-lyase (adding hydrogen sulfide) (MNXR15376_i), EC 2.5.1.47
   2 H(+) + acetate + L-selenocysteine zwitterion <-> H(+) + O-acetyl-L-serine zwitterion + hydrogen selenide  (intracellular)
   Genes: MetaCyc_GH2Y_289_MONOMER or MetaCyc_GH2Y_1420_MONOMER
   KEGG R03601

312. O-acetyl-L-homoserine:methanethiol 3-amino-3-carboxypropyltransferase (MNXR585_i), EC 2.5.1.49, 4.2.99.10
   H(+) + acetate + L-methionine zwitterion <-> methanethiol + O-acetyl-L-homoserine zwitterion  (intracellular)
   Genes: MetaCyc_GH2Y_3448_MONOMER or MetaCyc_GH2Y_1275_MONOMER
   KEGG R00651

313. RXN-14007
   1-methylthio-xylulose 5-phosphate: C6H11O7PS + 2 H(+) <-> 1-deoxy-D-xylulose 5-phosphate(2-) + methanethiol  (intracellular)

314. R07464 (MNXR17318_i)
   4-methyl-5-(2-phosphonatooxyethyl)thiazole(2-) <-> C15815 + 1-deoxy-D-xylulose 5-phosphate(2-) + L-tyrosine zwitterion  (intracellular)
   Genes: Avi_5920
   KEGG R07464

315. R07465 (MNXR17319_i)
   2-iminoacetate + C15815 + L-tyrosine zwitterion <-> 4-methyl-5-(2-phosphonatooxyethyl)thiazole(2-)  (intracellular)
   Genes: Avi_5920
   KEGG R07465

316. MNXR26404_i, EC 1.14.18.1
   dioxygen + L-tyrosine zwitterion <-> L-dopaquinone zwitterion + H2O  (intracellular)
   Genes: MetaCyc_GH2Y_955_MONOMER

317. L-phenylalanine,tetrahydrobiopterin:oxygen oxidoreductase(4-hydroxylating) (MNXR4244_i), EC 1.14.16.1
   5,6,7,8-tetrahydrobiopterin + dioxygen + L-phenylalanine <-> 4a-hydroxytetrahydrobiopterin + L-tyrosine zwitterion  (intracellular)
   KEGG R07211

318. MNXR37718_i, EC 4.2.1.96
   4a-hydroxytetrahydrobiopterin <-> H2O + 7,8-dihydrobiopterin  (intracellular)
   Genes: MetaCyc_GH2Y_3140_MONOMER

319. MNXR37719_i, EC 1.5.1.-
   5,6,7,8-tetrahydrobiopterin + NAD(+) <-> H(+) + NADH(2-) + 7,8-dihydrobiopterin  (intracellular)

320. MNXR20832_i, EC 1.14.13.1
   2 H(+) + NADH(2-) + 5-methylsalicylate + dioxygen <-> CO(2) + H2O + NAD(+) + 4-methylcatechol  (intracellular)
   Genes: MetaCyc_GH2Y_1911_MONOMER

321. MNXR22886_i, EC 4.1.1.72
   H(+) + 3-methyl-2-oxobutanoate <-> CO(2) + isobutyraldehyde  (intracellular)

322. MNXR37316_i, EC 2.3.1.41
   a 3-oxo-cis-Δ9-hexadecenoyl-[acp] + CO(2) + holo-[acyl-carrier protein] <-> a cis-Δ7-tetradecenoyl-[acp] + a malonyl-[acp]  (intracellular)

323. MNXR20967_i, EC 1.3.1.10
   H(+) + a trans-Δ3-cis-Δ7-tetradecenoyl-[acp] + NADPH <-> a cis-Δ7-tetradecenoyl-[acp] + NADP(+)  (intracellular)

324. MNXR63284_i, EC 1.1.1.36
   H(+) + NADPH + acetoacetyl-CoA <-> (R)-3-hydroxybutanoyl-CoA(4-) + NADP(+)  (intracellular)
   Genes: MetaCyc_GH2Y_3014_MONOMER

325. MNXR63991_i, EC 2.3.1.-
   CoA + a poly-β-hydroxybutyrate <-> (R)-3-hydroxybutanoyl-CoA(4-) + a poly-β-hydroxybutyrate  (intracellular)
   Genes: MetaCyc_GH2Y_1706_MONOMER

326. MNXR61633_i, EC 3.1.1.75
   (R)-3-hydroxybutanoate + a poly-β-hydroxybutyrate <-> H2O + a poly-β-hydroxybutyrate  (intracellular)
   Genes: MetaCyc_GH2Y_14_MONOMER

327. MNXR22677_i
   H(+) + N-acetyl-L-2-aminoadipate 6-phosphate + NADPH <-> N-acetyl-L-2-aminoadipate semialdehyde + NADP(+) + phosphate  (intracellular)
   Genes: MetaCyc_GH2Y_1264_MONOMER

328. D-Gluconate:NADP+ 5-oxidoreductase (MNXR7181_i), EC 1.1.1.69
   H(+) + NADPH + 5-dehydro-D-gluconate <-> D-gluconate + NADP(+)  (intracellular)
   Genes: MetaCyc_GH2Y_5258_MONOMER or MetaCyc_GH2Y_3341_MONOMER or MetaCyc_GH2Y_77_MONOMER
   KEGG R01740

329. D-Gluconate:acceptor 2-oxidoreductase (MNXR56657_i), EC 1.1.99.3
   AH2 + 2-dehydro-D-gluconate <-> D-gluconate + an oxidized electron acceptor  (intracellular)
   Genes: MetaCyc_GH2Y_1810_MONOMER
   KEGG R01742

330. MNXR62780_i
   H2O + an oxidized electron acceptor + 4-oxo-4-(pyridin-3-yl)butanoate <-> AH2 + 4-(6-hydroxypyridin-3-yl)-4-oxobutanoate  (intracellular)

331. MNXR62680_i, EC 1.3.99.-
   AH2 + (2E)-3-[(3aS,4S,5R,7aS)-5-hydroxy-7a-methyl-1-oxo-octahydro-1H-inden-4-yl]prop-2-enoyl-CoA <-> 5-hydroxy-3-[(3aS,4S,5R,7aS)-7a-methyl-1,5-dioxo-octahydro-1H-inden-4-yl]propanoyl-CoA + an oxidized electron acceptor  (intracellular)

332. MNXR22342_i, EC 1.1.1.145
   H(+) + NADPH + 3-[(3aS,4S,7aS)-7a-methyl-1,5-dioxo-octahydro-1H-inden-4-yl]propanoyl-CoA <-> 5-hydroxy-3-[(3aS,4S,5R,7aS)-7a-methyl-1,5-dioxo-octahydro-1H-inden-4-yl]propanoyl-CoA + NADP(+)  (intracellular)

333. MNXR20698_i, EC 1.7.3.-
   nitrite + NADP(+) + 1,3-dinitroglycerol <-> nitroglycerin + NADPH  (intracellular)
   Genes: MetaCyc_GH2Y_4700_MONOMER

334. MNXR20700_i, EC 1.7.3.-
   nitrite + NADP(+) + 1,2-dinitroglycerol <-> nitroglycerin + NADPH  (intracellular)
   Genes: MetaCyc_GH2Y_4700_MONOMER

335. MNXR20699_i, EC 1.7.3.-
   nitrite + NADP(+) + 1-mononitroglycerol <-> NADPH + 1,3-dinitroglycerol  (intracellular)
   Genes: MetaCyc_GH2Y_4700_MONOMER

336. MNXR20701_i, EC 1.7.3.-
   H(+) + NADPH + 2 1,2-dinitroglycerol <-> 2 nitrite + 2-mononitroglycerol + NADP(+) + 1-mononitroglycerol  (intracellular)
   Genes: MetaCyc_GH2Y_4700_MONOMER

337. MNXR20971_i, EC 1.3.1.10
   H(+) + a trans-Δ3-cis-Δ9-hexadecenoyl-[acp] + NADPH <-> NADP(+) + a palmitoleoyl-[acp]  (intracellular)

338. MNXR37888_i, EC 3.1.2.14
   H2O + a palmitoleoyl-[acp] <-> H(+) + holo-[acyl-carrier protein] + palmitoleate  (intracellular)

339. RXN3O-1803
   a palmitoyl-[acp] + a malonyl-[acp] <-> a 3-oxo-stearoyl-[acp] + CO(2) + holo-[acyl-carrier protein]  (intracellular)

340. MNXR23932_i, EC 1.1.1.100
   H(+) + a 3-oxo-stearoyl-[acp] + NADPH <-> a (R)-3-hydroxystearoyl-[acp] + NADP(+)  (intracellular)
   Genes: MetaCyc_GH2Y_5321_MONOMER or MetaCyc_GH2Y_3403_MONOMER or MetaCyc_GH2Y_1612_MONOMER

341. MNXR3146_i, EC 1.1.1.86
   H(+) + (S)-2-hydroxy-2-ethyl-3-oxobutanoate + NADPH <-> (2R,3R)-2,3-dihydroxy-3-methylpentanoate + NADP(+)  (intracellular)
   Genes: MetaCyc_GH2Y_2093_MONOMER

342. MNXR1262_i
   H(+) + cobalt-precorrin-6A + NADPH <-> cobalt-precorrin-6B + NADP(+)  (intracellular)
   Genes: MetaCyc_GH2Y_1972_MONOMER

343. MNXR17541_i, EC 2.1.1.-
   H(+) + S-adenosyl-L-homocysteine + cobalt-precorrin-7 <-> S-adenosyl-L-methionine + cobalt-precorrin-6B  (intracellular)
   Genes: MetaCyc_GH2Y_1979_MONOMER

344. MNXR4115_i, EC 2.1.1.130
   H(+) + precorrin-3A(7-) + S-adenosyl-L-homocysteine <-> S-adenosyl-L-methionine + precorrin-2(7-)  (intracellular)
   Genes: MetaCyc_GH2Y_1978_MONOMER

345. MNXR61936_i, EC 1.3.1.76
   2 H(+) + NADH(2-) + sirohydrochlorin <-> H(+) + precorrin-2(7-) + NAD(+)  (intracellular)
   Genes: MetaCyc_GH2Y_4045_MONOMER or MetaCyc_GH2Y_1607_MONOMER

346. MNXR6043_i, EC 2.1.1.107
   S-adenosyl-L-homocysteine + precorrin-2(7-) <-> S-adenosyl-L-methionine + precorrin-1(8-)  (intracellular)
   Genes: MetaCyc_GH2Y_4045_MONOMER

347. S-adenosyl-L-methionine:uroporphyrinogen-III C-methyltransferase (MNXR5475_i), EC 2.1.1.107
   H(+) + S-adenosyl-L-homocysteine + precorrin-1(8-) <-> S-adenosyl-L-methionine + uroporphyrinogen III(8-)  (intracellular)
   Genes: MetaCyc_GH2Y_4045_MONOMER or MetaCyc_GH2Y_1607_MONOMER
   KEGG R07237

348. MNXR37816_i, EC 2.1.1.131
   H(+) + S-adenosyl-L-methionine + cobalt-precorrin-3 <-> S-adenosyl-L-homocysteine + cobalt-precorrin-4  (intracellular)
   Genes: MetaCyc_GH2Y_1977_MONOMER

349. MNXR37817_i, EC 2.1.1.133
   S-adenosyl-L-homocysteine + cobalt-precorrin-5A <-> S-adenosyl-L-methionine + cobalt-precorrin-4  (intracellular)
   Genes: MetaCyc_GH2Y_1976_MONOMER

350. MNXR36765_i, EC 2.1.1.131
   2 H(+) + precorrin-4(8-) + S-adenosyl-L-homocysteine <-> S-adenosyl-L-methionine + precorrin-3B  (intracellular)
   Genes: MetaCyc_GH2Y_1977_MONOMER

351. MNXR37261_i, EC 1.14.13.83
   H2O + NAD(+) + precorrin-3B <-> H(+) + NADH(2-) + precorrin-3A(7-) + dioxygen  (intracellular)

352. 4-(phosphonooxy)threonine:NAD oxidoreductase (MNXR16307_i), EC 1.1.1.262
   NADH(2-) + 3-ammonio-2-oxopropyl phosphate(1-) + CO(2) <-> 4-(phosphonooxy)-L-threonine + NAD(+)  (intracellular)
   Genes: MetaCyc_GH2Y_1164_MONOMER
   KEGG R05837

353. MNXR4977_i, EC 1.1.1.58
   H(+) + NADH(2-) + D-tagaturonate <-> D-altronate + NAD(+)  (intracellular)
   Genes: MetaCyc_GH2Y_2921_MONOMER

354. R04049 (MNXR1516_i), EC 1.1.1.125
   H(+) + NADH(2-) + 3-dehydro-2-deoxy-D-gluconate <-> 2-deoxy-D-gluconate + NAD(+)  (intracellular)
   Genes: MetaCyc_GH2Y_2920_MONOMER
   KEGG R04049

355. MNXR20269_i, EC 1.1.1.122
   H(+) + NADH(2-) + a D-threo-aldono-1,5-lactone <-> a D-threo-aldose + NAD(+)  (intracellular)
   Genes: MetaCyc_GH2Y_4231_MONOMER

356. MNXR22552_i, EC 1.1.1.-
   NADH(2-) + CO(2) + D-ribulose 5-phosphate(2-) <-> 6-phosphonatooxy-D-gluconate + NAD(+)  (intracellular)

357. RXN-13854
   NH4(+) + 2 H2O + 3 NAD(+) <-> nitrite + 3 NADH(2-) + 4 H(+)  (intracellular)
   Genes: MetaCyc_GH2Y_4047_MONOMER or MetaCyc_GH2Y_4048_MONOMER

358. (S)-Propane-1,2-diol:NAD+ oxidoreductase (MNXR645_i), EC 1.1.1.77
   H(+) + NADH(2-) + (S)-lactaldehyde <-> (S)-propane-1,2-diol + NAD(+)  (intracellular)
   KEGG R02258

359. FADH2:NAD+ oxidoreductase (MNXR55357_i), EC 1.5.1.37, 1.5.1.45
   2 H(+) + NADH(2-) + FAD <-> H(+) + FADH2 + NAD(+)  (intracellular)
   Genes: MetaCyc_GH2Y_4713_MONOMER
   KEGG R09748

360. MNXR37188_i, EC 1.1.1.57
   H(+) + NADH(2-) + keto-D-fructuronate <-> D-mannonate + NAD(+)  (intracellular)
   Genes: MetaCyc_GH2Y_2921_MONOMER

361. L-iditol:NAD+ 2-oxidoreductase (MNXR10015_i), EC 1.1.1.14
   H(+) + NADH(2-) + L-sorbopyranose <-> L-iditol + NAD(+)  (intracellular)
   Genes: MetaCyc_GH2Y_2677_MONOMER
   KEGG R07145

362. MNXR21907_i, EC 1.1.1.14
   H(+) + NADH(2-) + keto-D-fructose <-> D-glucitol + NAD(+)  (intracellular)
   Genes: MetaCyc_GH2Y_2677_MONOMER

363. RXN-13773
   L-gluconate: C6H11O7 + NAD(+) <-> 5-dehydro-L-gluconate: C6H9O7 + NADH(2-) + H(+)  (intracellular)

364. RXN-13771
   L-glucose + NAD(+) <-> L-glucono-1,5-lactone: C6H10O6 + NADH(2-) + H(+)  (intracellular)

365. MNXR20704_i, EC 1.2.1.3
   H2O + octanal + NAD(+) <-> 2 H(+) + NADH(2-) + octanoate  (intracellular)
   Genes: MetaCyc_GH2Y_5056_MONOMER or MetaCyc_GH2Y_4592_MONOMER or MetaCyc_GH2Y_3499_MONOMER or MetaCyc_GH2Y_3673_MONOMER or MetaCyc_GH2Y_3871_MONOMER or MetaCyc_GH2Y_3909_MONOMER or MetaCyc_GH2Y_4223_MONOMER or MetaCyc_GH2Y_2378_MONOMER or MetaCyc_GH2Y_2666_MONOMER

366. MNXR62331_i, EC 1.2.1.27
   H(+) + NADH(2-) + bicarbonate + propanoyl-CoA <-> CoA + H2O + NAD(+) + (S)-methylmalonate semialdehyde  (intracellular)

367. RXN-14056
   (R)-methylmalonate-semialdehyde <-> (S)-methylmalonate semialdehyde  (intracellular)

368. MNXR26379_i, EC 1.17.1.4
   2 H(+) + NADH(2-) + urate <-> 9H-xanthine + H2O + NAD(+)  (intracellular)
   Genes: MetaCyc_GH2Y_3672_MONOMER or MetaCyc_GH2Y_2477_MONOMER

369. MNXR61624_i, EC 1.2.1.-
   CoA + 4-methyl-2-oxopentanoate + NAD(+) <-> NADH(2-) + CO(2) + isovaleryl-CoA  (intracellular)
   Genes: MetaCyc_GH2Y_3096_MONOMER

370. MNXR36778_i, EC 2.3.1.179
   a 3-oxo-cis-vaccenoyl-[acp] + CO(2) + holo-[acyl-carrier protein] <-> a palmitoleoyl-[acp] + a malonyl-[acp]  (intracellular)

371. MNXR62017_i, EC 2.3.1.39
   H(+) + holo-[acyl-carrier protein] + malonyl-CoA <-> CoA + a malonyl-[acp]  (intracellular)
   Genes: MetaCyc_GH2Y_1155_MONOMER

372. MNXR47463_i, EC 2.3.1.41
   CO(2) + an acetoacetyl-[acp] + holo-[acyl-carrier protein] <-> acetyl-[acyl-carrier protein] + a malonyl-[acp]  (intracellular)
   Genes: MetaCyc_GH2Y_150_MONOMER or MetaCyc_GH2Y_1158_MONOMER or MetaCyc_GH2Y_1231_MONOMER or MetaCyc_GH2Y_1524_MONOMER or MetaCyc_GH2Y_1525_MONOMER

373. MNXR24531_i, EC 2.3.1.41
   CoA + CO(2) + a 3-oxo-behenoyl-[acp] <-> icosanoyl-CoA(4-) + a malonyl-[acp]  (intracellular)
   Genes: MetaCyc_GH2Y_150_MONOMER or MetaCyc_GH2Y_1158_MONOMER or MetaCyc_GH2Y_1231_MONOMER or MetaCyc_GH2Y_1524_MONOMER or MetaCyc_GH2Y_1525_MONOMER

374. MNXR37931_i
   a cis-Δ3-decenoyl-[acp] + a malonyl-[acp] <-> a 3-oxo-cis-Δ5-dodecenoyl-[acp] + CO(2) + holo-[acyl-carrier protein]  (intracellular)
   Genes: MetaCyc_GH2Y_150_MONOMER or MetaCyc_GH2Y_1158_MONOMER or MetaCyc_GH2Y_1231_MONOMER or MetaCyc_GH2Y_1524_MONOMER or MetaCyc_GH2Y_1525_MONOMER

375. MNXR24130_i, EC 1.1.1.100
   H(+) + a 3-oxo-cis-Δ5-dodecenoyl-[acp] + NADPH <-> a 3R-hydroxy cis Δ5-dodecenoyl-[acp] + NADP(+)  (intracellular)
   Genes: MetaCyc_GH2Y_5321_MONOMER or MetaCyc_GH2Y_3403_MONOMER or MetaCyc_GH2Y_1612_MONOMER

376. MNXR24131_i, EC 4.2.1.59
   a trans-Δ3-cis-Δ5-dodecenoyl-[acp] + H2O <-> a 3R-hydroxy cis Δ5-dodecenoyl-[acp]  (intracellular)

377. MNXR23894_i
   H(+) + a cis-vaccen-2-enoyl-[acp] + NADPH <-> a cis-vaccenoyl-[acp] + NADP(+)  (intracellular)

378. MNXR37890_i, EC 3.1.2.14
   H(+) + cis-vaccenate + holo-[acyl-carrier protein] <-> a cis-vaccenoyl-[acp] + H2O  (intracellular)

379. 3-succinoylsemialdehyde-pyridine dehydrogenase (MNXR61357_i), EC 1.2.1.83
   2 H(+) + NADPH + 4-oxo-4-(pyridin-3-yl)butanoate <-> 4-oxo-4-(pyridin-3-yl)butanal + H2O + NADP(+)  (intracellular)
   KEGG R10105

380. pesudooxynicotine oxidase (MNXR61355_i), EC 1.4.3.24
   H2O + dioxygen + pseudooxynicotine <-> 4-oxo-4-(pyridin-3-yl)butanal + hydrogen peroxide + methylammonium  (intracellular)
   KEGG R10103

381. MNXR63636_i, EC 1.2.1.76
   H(+) + NADPH + succinyl-CoA <-> CoA + 4-oxobutanoate + NADP(+)  (intracellular)
   Genes: MetaCyc_GH2Y_4022_MONOMER

382. MNXR64079_i, EC 1.1.1.100
   H(+) + a cis,cis-delta17,29-3-oxo-C48:2-[acp] + NADPH <-> a cis,cis-delta17,29-3-hydroxyC48:2-[acp] + NADP(+)  (intracellular)
   Genes: MetaCyc_GH2Y_5321_MONOMER or MetaCyc_GH2Y_3403_MONOMER or MetaCyc_GH2Y_1612_MONOMER

383. MNXR64035_i, EC 1.1.1.100
   H(+) + a cis-delta9-3-oxo-C28:1-[acp] + NADPH <-> a cis-delta9-3-hydroxyC28:1-[acp] + NADP(+)  (intracellular)
   Genes: MetaCyc_GH2Y_5321_MONOMER or MetaCyc_GH2Y_3403_MONOMER or MetaCyc_GH2Y_1612_MONOMER

384. MNXR64021_i, EC 1.1.1.100
   H(+) + a cis-delta11-3-oxo-C30:1-[acp] + NADPH <-> a cis-delta11-3-hydroxyC30:1-[acp] + NADP(+)  (intracellular)
   Genes: MetaCyc_GH2Y_5321_MONOMER or MetaCyc_GH2Y_3403_MONOMER or MetaCyc_GH2Y_1612_MONOMER

385. MNXR23882_i, EC 1.1.1.100
   H(+) + NADPH + a 3-oxo-palmitoyl-[acp] <-> an (R)-3-hydroxypalmitoyl-[acp] + NADP(+)  (intracellular)
   Genes: MetaCyc_GH2Y_5321_MONOMER or MetaCyc_GH2Y_3403_MONOMER or MetaCyc_GH2Y_1612_MONOMER

386. MNXR64043_i, EC 1.1.1.100
   H(+) + a cis-delta21-3-oxo-C40:1-[acp] + NADPH <-> a cis-delta21-3-hydroxyC40:1-[acp] + NADP(+)  (intracellular)
   Genes: MetaCyc_GH2Y_5321_MONOMER or MetaCyc_GH2Y_3403_MONOMER or MetaCyc_GH2Y_1612_MONOMER

387. MNXR64012_i, EC 1.1.1.100
   H(+) + a cis-delta19-3-oxo-C38:1-[acp] + NADPH <-> a cis-delta19-3-hydroxyC38:1-[acp] + NADP(+)  (intracellular)
   Genes: MetaCyc_GH2Y_5321_MONOMER or MetaCyc_GH2Y_3403_MONOMER or MetaCyc_GH2Y_1612_MONOMER

388. MNXR64031_i, EC 1.1.1.100
   H(+) + a cis,cis-delta13,25-3-oxo-C44:2-[acp] + NADPH <-> a cis,cis-delta13,25-3-hydroxyC44:2-[acp] + NADP(+)  (intracellular)
   Genes: MetaCyc_GH2Y_5321_MONOMER or MetaCyc_GH2Y_3403_MONOMER or MetaCyc_GH2Y_1612_MONOMER

389. MNXR23892_i, EC 1.1.1.100
   H(+) + a 3-oxo-cis-vaccenoyl-[acp] + NADPH <-> a (R)-3-hydroxy-cis-vaccenoyl-[acp] + NADP(+)  (intracellular)
   Genes: MetaCyc_GH2Y_5321_MONOMER or MetaCyc_GH2Y_3403_MONOMER or MetaCyc_GH2Y_1612_MONOMER

390. MNXR23893_i, EC 4.2.1.59
   a (R)-3-hydroxy-cis-vaccenoyl-[acp] <-> a cis-vaccen-2-enoyl-[acp] + H2O  (intracellular)

391. MNXR20965_i, EC 1.1.1.100
   H(+) + a 3-oxo-cis-Δ7-tetradecenoyl-[acp] + NADPH <-> a 3R-hydroxy cis Δ7-tetradecenoyl-[acp] + NADP(+)  (intracellular)
   Genes: MetaCyc_GH2Y_5321_MONOMER or MetaCyc_GH2Y_3403_MONOMER or MetaCyc_GH2Y_1612_MONOMER

392. MNXR20966_i, EC 4.2.1.59
   a 3R-hydroxy cis Δ7-tetradecenoyl-[acp] <-> a trans-Δ3-cis-Δ7-tetradecenoyl-[acp] + H2O  (intracellular)

393. MNXR64085_i, EC 1.1.1.100
   H(+) + a cis,cis-delta11,29-3-oxo-C48:2-[acp] + NADPH <-> a cis,cis-delta11,29-3-hydroxy C48:2-[acp] + NADP(+)  (intracellular)
   Genes: MetaCyc_GH2Y_5321_MONOMER or MetaCyc_GH2Y_3403_MONOMER or MetaCyc_GH2Y_1612_MONOMER

394. MNXR64074_i, EC 1.1.1.100
   H(+) + a cis,cis-delta21,39-3-oxo-C58:2-[acp] + NADPH <-> a cis,cis-delta21,39-3-hydroxyC58:2-[acp] + NADP(+)  (intracellular)
   Genes: MetaCyc_GH2Y_5321_MONOMER or MetaCyc_GH2Y_3403_MONOMER or MetaCyc_GH2Y_1612_MONOMER

395. MNXR64040_i, EC 1.1.1.100
   H(+) + a cis,cis-delta7,19-3-oxo-C38:2-[acp] + NADPH <-> a cis,cis-delta7,19-3-hydroxyC38:2-[acp] + NADP(+)  (intracellular)
   Genes: MetaCyc_GH2Y_5321_MONOMER or MetaCyc_GH2Y_3403_MONOMER or MetaCyc_GH2Y_1612_MONOMER

396. MNXR21510_i, EC 1.1.1.100
   H(+) + a 3-oxo-pimelyl-[acp] methyl ester + NADPH <-> a 3R-hydroxypimelyl-[acp] methyl ester + NADP(+)  (intracellular)
   Genes: MetaCyc_GH2Y_5321_MONOMER or MetaCyc_GH2Y_3403_MONOMER or MetaCyc_GH2Y_1612_MONOMER

397. MNXR64091_i, EC 1.1.1.100
   H(+) + a cis,cis-delta19,31-3-oxo-C50:2-[acp] + NADPH <-> a cis,cis-delta19,31-3-hydroxyC50:2-[acp] + NADP(+)  (intracellular)
   Genes: MetaCyc_GH2Y_5321_MONOMER or MetaCyc_GH2Y_3403_MONOMER or MetaCyc_GH2Y_1612_MONOMER

398. MNXR24442_i, EC 1.1.1.100
   NADPH + a 3-oxo-behenoyl-[acp] <-> NADP(+) + a (R)-3-hydroxybehenoyl-[acp]  (intracellular)
   Genes: MetaCyc_GH2Y_5321_MONOMER or MetaCyc_GH2Y_3403_MONOMER or MetaCyc_GH2Y_1612_MONOMER

399. MNXR64024_i, EC 1.1.1.100
   H(+) + a cis,cis-delta5,23-3-oxo-C42:2-[acp] + NADPH <-> a cis,cis-delta5,23-3-hydroxyC42:2-[acp] + NADP(+)  (intracellular)
   Genes: MetaCyc_GH2Y_5321_MONOMER or MetaCyc_GH2Y_3403_MONOMER or MetaCyc_GH2Y_1612_MONOMER

400. MNXR64017_i, EC 1.1.1.100
   H(+) + a cis,cis-delta15,33-3-oxo-C52:2-[acp] + NADPH <-> a cis,cis-delta15,33-3-hydroxy C52:2-[acp] + NADP(+)  (intracellular)
   Genes: MetaCyc_GH2Y_5321_MONOMER or MetaCyc_GH2Y_3403_MONOMER or MetaCyc_GH2Y_1612_MONOMER

401. MNXR64080_i, EC 1.1.1.100
   H(+) + a cis-delta5-3-oxo-C24:1-[acp] + NADPH <-> a cis-delta5-3-hydroxyC24:1-[acp] + NADP(+)  (intracellular)
   Genes: MetaCyc_GH2Y_5321_MONOMER or MetaCyc_GH2Y_3403_MONOMER or MetaCyc_GH2Y_1612_MONOMER

402. MNXR64056_i, EC 1.1.1.100
   H(+) + a cis,cis-delta7,25-3-oxo-C44:2-[acp] + NADPH <-> a cis,cis-delta7,25-3-hydroxyC44:2-[acp] + NADP(+)  (intracellular)
   Genes: MetaCyc_GH2Y_5321_MONOMER or MetaCyc_GH2Y_3403_MONOMER or MetaCyc_GH2Y_1612_MONOMER

403. MNXR62742_i, EC 1.1.1.100
   H(+) + NADPH + a 3-oxo-docosapentaenoyl [acp] <-> NADP(+) + 3R-hydroxy-docosapentaenoyl [acp]  (intracellular)
   Genes: MetaCyc_GH2Y_5321_MONOMER or MetaCyc_GH2Y_3403_MONOMER or MetaCyc_GH2Y_1612_MONOMER

404. MNXR20969_i, EC 1.1.1.100
   H(+) + a 3-oxo-cis-Δ9-hexadecenoyl-[acp] + NADPH <-> a 3R-hydroxy cis Δ9-hexadecenoyl-[acp] + NADP(+)  (intracellular)
   Genes: MetaCyc_GH2Y_5321_MONOMER or MetaCyc_GH2Y_3403_MONOMER or MetaCyc_GH2Y_1612_MONOMER

405. MNXR20970_i, EC 4.2.1.59
   a 3R-hydroxy cis Δ9-hexadecenoyl-[acp] <-> a trans-Δ3-cis-Δ9-hexadecenoyl-[acp] + H2O  (intracellular)

406. MNXR23864_i, EC 1.1.1.100
   H(+) + NADPH + a 3-oxo-hexanoyl-[acp] <-> an (R)-3-hydroxyhexanoyl-[acp] + NADP(+)  (intracellular)
   Genes: MetaCyc_GH2Y_5321_MONOMER or MetaCyc_GH2Y_3403_MONOMER or MetaCyc_GH2Y_1612_MONOMER

407. MNXR64086_i, EC 1.1.1.100
   H(+) + a cis-delta17-3-oxo-C36:1-[acp] + NADPH <-> a cis-delta17-3-hydroxyC36:1-[acp] + NADP(+)  (intracellular)
   Genes: MetaCyc_GH2Y_5321_MONOMER or MetaCyc_GH2Y_3403_MONOMER or MetaCyc_GH2Y_1612_MONOMER

408. MNXR62733_i, EC 1.1.1.100
   H(+) + NADPH + 3-oxo-eicosatrienoyl-CoA <-> NADP(+) + 3-hydroxy-eicosatrienoyl-CoA  (intracellular)
   Genes: MetaCyc_GH2Y_5321_MONOMER or MetaCyc_GH2Y_3403_MONOMER or MetaCyc_GH2Y_1612_MONOMER

409. MNXR23861_i, EC 1.1.1.100
   H(+) + NADPH + an acetoacetyl-[acp] <-> NADP(+) + a (R)-3-hydroxybutanoyl-[acp]  (intracellular)
   Genes: MetaCyc_GH2Y_5321_MONOMER or MetaCyc_GH2Y_3403_MONOMER or MetaCyc_GH2Y_1612_MONOMER

410. MNXR64075_i, EC 1.1.1.100
   H(+) + a cis,cis-delta11,23-3-oxo-C42:2-[acp] + NADPH <-> a cis,cis-delta11,23-3-hydroxyC42:2-[acp] + NADP(+)  (intracellular)
   Genes: MetaCyc_GH2Y_5321_MONOMER or MetaCyc_GH2Y_3403_MONOMER or MetaCyc_GH2Y_1612_MONOMER

411. MNXR23874_i, EC 1.1.1.100
   H(+) + NADPH + a 3-oxo-dodecanoyl-[acp] <-> a (R)-3-hydroxydodecanoyl-[acp] + NADP(+)  (intracellular)
   Genes: MetaCyc_GH2Y_5321_MONOMER or MetaCyc_GH2Y_3403_MONOMER or MetaCyc_GH2Y_1612_MONOMER

412. MNXR64058_i, EC 1.1.1.100
   H(+) + a cis,cis-delta5,17-3-oxo-C36:2-[acp] + NADPH <-> a cis,cis-delta5,17-3-hydroxyC36:2[acp] + NADP(+)  (intracellular)
   Genes: MetaCyc_GH2Y_5321_MONOMER or MetaCyc_GH2Y_3403_MONOMER or MetaCyc_GH2Y_1612_MONOMER

413. MNXR64025_i, EC 1.1.1.100
   H(+) + a cis,cis-delta17,35-3-oxo-C54:2-[acp] + NADPH <-> a cis,cis-delta17,35-3-hydroxyC54:2-[acp] + NADP(+)  (intracellular)
   Genes: MetaCyc_GH2Y_5321_MONOMER or MetaCyc_GH2Y_3403_MONOMER or MetaCyc_GH2Y_1612_MONOMER

414. MNXR23871_i, EC 1.1.1.100
   H(+) + NADPH + a 3-oxo-decanoyl-[acp] <-> NADP(+) + an (R)-3-hydroxydecanoyl-[acp]  (intracellular)
   Genes: MetaCyc_GH2Y_5321_MONOMER or MetaCyc_GH2Y_3403_MONOMER or MetaCyc_GH2Y_1612_MONOMER

415. MNXR20342_i, EC 4.2.1.59
   H2O + a trans-Δ2-decenoyl-[acp] <-> an (R)-3-hydroxydecanoyl-[acp]  (intracellular)

416. MNXR64037_i, EC 1.1.1.100
   H(+) + a cis,cis-delta9,21-3-oxo-C40:2-[acp] + NADPH <-> a cis,cis-delta9,21-3-hydroxyC40:2-[acp] + NADP(+)  (intracellular)
   Genes: MetaCyc_GH2Y_5321_MONOMER or MetaCyc_GH2Y_3403_MONOMER or MetaCyc_GH2Y_1612_MONOMER

417. MNXR23868_i, EC 1.1.1.100
   H(+) + NADPH + a 3-oxo-octanoyl-[acp] <-> a (R)-3-hydroxyoctanoyl-[acp] + NADP(+)  (intracellular)
   Genes: MetaCyc_GH2Y_5321_MONOMER or MetaCyc_GH2Y_3403_MONOMER or MetaCyc_GH2Y_1612_MONOMER

418. MNXR64011_i, EC 1.1.1.100
   H(+) + a cis,cis-delta13,31-3-oxo-C50:2-[acp] + NADPH <-> a cis,cis-delta13,31-3-hydroxy C50:2-[acp] + NADP(+)  (intracellular)
   Genes: MetaCyc_GH2Y_5321_MONOMER or MetaCyc_GH2Y_3403_MONOMER or MetaCyc_GH2Y_1612_MONOMER

419. MNXR23878_i, EC 1.1.1.100
   H(+) + NADPH + a 3-oxo-myristoyl-[acp] <-> NADP(+) + an (3R)-3-hydroxymyristoyl-[acp]  (intracellular)
   Genes: MetaCyc_GH2Y_5321_MONOMER or MetaCyc_GH2Y_3403_MONOMER or MetaCyc_GH2Y_1612_MONOMER

420. MNXR38093_i, EC 2.3.1.191
   H(+) + UDP-2,3-bis(3-hydroxytetradecanoyl)-D-glucosamine(2-) + holo-[acyl-carrier protein] <-> UDP-3-O-[(3R)-3-hydroxytetradecanoyl]-D-glucosamine(1-) + an (3R)-3-hydroxymyristoyl-[acp]  (intracellular)
   Genes: MetaCyc_GH2Y_1887_MONOMER

421. MNXR23879_i, EC 4.2.1.59
   H2O + a trans tetradec-2-enoyl-[acp] <-> an (3R)-3-hydroxymyristoyl-[acp]  (intracellular)
   Genes: MetaCyc_GH2Y_1523_MONOMER or MetaCyc_GH2Y_1886_MONOMER

422. MNXR38095_i, EC 2.3.1.129
   UDP-N-acetyl-alpha-D-glucosamine(2-) + an (3R)-3-hydroxymyristoyl-[acp] <-> UDP-3-O-[(3R)-3-hydroxytetradecanoyl]-N-acetyl-alpha-D-glucosamine + holo-[acyl-carrier protein]  (intracellular)
   Genes: MetaCyc_GH2Y_1885_MONOMER

423. MNXR36837_i, EC 2.3.1.41
   CO(2) + a 3-oxoacyl-[acp] + holo-[acyl-carrier protein] <-> a 2,3,4-saturated fatty acyl-[acp] + a malonyl-[acp]  (intracellular)
   Genes: MetaCyc_GH2Y_150_MONOMER or MetaCyc_GH2Y_1158_MONOMER or MetaCyc_GH2Y_1231_MONOMER or MetaCyc_GH2Y_1524_MONOMER or MetaCyc_GH2Y_1525_MONOMER

424. MNXR19386_i, EC 2.3.1.180
   CoA + CO(2) + an acetoacetyl-[acp] <-> acetyl-CoA(4-) + a malonyl-[acp]  (intracellular)
   Genes: MetaCyc_GH2Y_150_MONOMER or MetaCyc_GH2Y_1158_MONOMER or MetaCyc_GH2Y_1231_MONOMER or MetaCyc_GH2Y_1524_MONOMER or MetaCyc_GH2Y_1525_MONOMER

425. MNXR63213_i, EC 2.3.1.174
   CoA + 3-oxoadipyl-CoA(5-) <-> acetyl-CoA(4-) + succinyl-CoA  (intracellular)
   Genes: MetaCyc_GH2Y_4250_MONOMER

426. MNXR64188_i, EC 6.2.1.4
   H(+) + CoA + succinate(2-) + GTP <-> GDP(2-) + phosphate + succinyl-CoA  (intracellular)
   Genes: MetaCyc_GH2Y_3101_MONOMER or MetaCyc_GH2Y_3103_MONOMER

427. MNXR62033_i, EC 5.4.99.2
   (R)-methylmalonyl-CoA <-> succinyl-CoA  (intracellular)
   Genes: MetaCyc_GH2Y_3883_MONOMER

428. MNXR61631_i, EC 2.8.3.6
   3-oxoadipate + succinyl-CoA <-> 3-oxoadipyl-CoA(5-) + succinate(2-)  (intracellular)
   Genes: MetaCyc_GH2Y_3674_MONOMER or MetaCyc_GH2Y_3675_MONOMER or MetaCyc_GH2Y_4251_MONOMER or MetaCyc_GH2Y_4252_MONOMER

429. MNXR55084_i, EC 1.4.3.-, 1.4.3.16
   H(+) + succinate(2-) + Iminoaspartate <-> L-aspartate(1-) + fumarate(2-)  (intracellular)
   Genes: MetaCyc_GH2Y_1664_MONOMER or MetaCyc_GH2Y_2143_MONOMER

430. MNXR20784_i, EC 6.3.4.5
   H(+) + canavaninosuccinate + diphosphate(3-) + AMP <-> O-ureidohomoserine + ATP + L-aspartate(1-)  (intracellular)
   Genes: MetaCyc_GH2Y_2487_MONOMER or MetaCyc_GH2Y_3132_MONOMER